# Cardiolipin Biosynthesis CL(10:0/13:0/i-14:0/i-14:0) (SMP0599156)

Organism: Rattus norvegicus
Category: Metabolite Pathway / Metabolic
Propagated by homology from SMP0177295

## Summary
Cardiolipin (CL) is an important component of the inner mitochondrial membrane where it constitutes about 20% of the total lipid composition. It is essential for the optimal function of numerous enzymes that are involved in mitochondrial energy metabolism (Wikipedia). Cardiolipin biosynthesis occurs mainly in the mitochondria, but there also exists an alternative synthesis route for CDP-diacylglycerol that takes place in the endoplasmic reticulum. This second route may supplement this pathway. All membrane-localized enzymes are coloured dark green in the image. First, dihydroxyacetone phosphate (or glycerone phosphate) from glycolysis is used by the cytosolic enzyme glycerol-3-phosphate dehydrogenase [NAD(+)] to synthesize sn-glycerol 3-phosphate. Second, the mitochondrial outer membrane enzyme glycerol-3-phosphate acyltransferase esterifies an acyl-group to the sn-1 position of sn-glycerol 3-phosphate to form 1-acyl-sn-glycerol 3-phosphate (lysophosphatidic acid or LPA). Third, the enzyme 1-acyl-sn-glycerol-3-phosphate acyltransferase converts LPA into phosphatidic acid (PA or 1,2-diacyl-sn-glycerol 3-phosphate) by esterifying an acyl-group to the sn-2 position of the glycerol backbone. PA is then transferred to the inner mitochondrial membrane to continue cardiolipin synthesis. Fourth, magnesium-dependent phosphatidate cytidylyltransferase catalyzes the conversion of PA into CDP-diacylglycerol. Fifth, CDP-diacylglycerol--glycerol-3-phosphate 3-phosphatidyltransferase synthesizes phosphatidylglycerophosphate (PGP). Sixth, phosphatidylglycerophosphatase and protein-tyrosine phosphatase dephosphorylates PGP to form phosphatidylglycerol (PG). Last, cardiolipin synthase catalyzes the synthesis of cardiolipin by transferring a phosphatidyl group from a second CDP-diacylglycerol to PG. It requires a divalent metal cation cofactor.

## References
PMID 15057822, PMID 22673903, PMID 15489334, PMID 15632090